Alanine, aspartate and glutamate metabolism - Bacillus sp. 1s-1
KEGG pathway bacj00250
Organism: Bacillus sp. 1s-1 (Prokaryotes > Bacteria > Bacilli > Bacillus)
Derived from the reference map by orthology, which does not show that the pathway is active here.
Only part of this genome's gene assignments is listed here.
Class: Metabolism > Amino acid metabolism

Reactions
- Succinate semialdehyde => Succinate. Succinate semialdehyde + NAD+ + H2O <=> Succinate + NADH + H+ (R00713, EC 1.2.1.16). Catalysed by succinate-semialdehyde dehydrogenase / glutarate-semialdehyde dehydrogenase: gabD (CJO35_02435).
- Succinate semialdehyde => Succinate. Succinate semialdehyde + NADP+ + H2O <=> Succinate + NADPH + H+ (R00714, EC 1.2.1.16, 1.2.1.79). Catalysed by succinate-semialdehyde dehydrogenase / glutarate-semialdehyde dehydrogenase: gabD.
- L-Glutamate => L-Glutamine. ATP + L-Glutamate + Ammonia <=> ADP + Orthophosphate + L-Glutamine (R00253, EC 6.3.1.2). Catalysed by glutamine synthetase: glnA (CJO35_09870).
- L-Glutamine => Ammonia + L-Glutamate. L-Glutamine + H2O <=> L-Glutamate + Ammonia (R00256, EC 3.5.1.2). Catalysed by glutaminase: glsA (CJO35_01445), glsA (CJO35_08385).
- L-Glutamine => D-Glucosamine 6-phosphate. L-Glutamine + D-Fructose 6-phosphate <=> L-Glutamate + D-Glucosamine 6-phosphate (R00768, EC 2.6.1.16). Catalysed by glutamine---fructose-6-phosphate transaminase (isomerizing): glmS (CJO35_01100).
- Pyruvate => L-Alanine. L-Alanine + NAD+ + H2O <=> Pyruvate + Ammonia + NADH + H+ (R00396, EC 1.4.1.1). Catalysed by alanine dehydrogenase: ald (CJO35_16810), ald (CJO35_21220).
- L-Aspartate <=> Oxaloacetate. L-Aspartate + 2-Oxoglutarate <=> Oxaloacetate + L-Glutamate (R00355, EC 2.6.1.1). Catalysed by aspartate aminotransferase: CJO35_11830.
- L-Asparagine => L-Aspartate. L-Asparagine + H2O <=> L-Aspartate + Ammonia (R00485, EC 3.5.1.1). Catalysed by L-asparaginase: CJO35_12135.
- L-Aspartate => Fumarate. L-Aspartate <=> Fumarate + Ammonia (R00490, EC 4.3.1.1). Catalysed by aspartate ammonia-lyase: aspA (CJO35_02690), aspA (CJO35_20575).
- L-Aspartate <=> L-Asparagine. ATP + L-Aspartate + L-Glutamine + H2O <=> AMP + Diphosphate + L-Asparagine + L-Glutamate (R00578, EC 6.3.5.4). Catalysed by asparagine synthase (glutamine-hydrolysing): asnB (CJO35_05980), asnB (CJO35_15910).
- N-(L-Arginino)succinate => Fumarate. N-(L-Arginino)succinate <=> Fumarate + L-Arginine (R01086, EC 4.3.2.1). Catalysed by argininosuccinate lyase: argH (CJO35_15375).
